342942.7 (emmamglass/ProbioticsAndWomensHealth): Cyanoamino acid metabolism
Organism: Mediterraneibacter glycyrrhizinilyticus
3 reactions and 19 genes.
The model file names no subsystems; reactions are grouped by the subsystem or pathway that their identifiers have in BiGG, VMH, KEGG or MetaCyc, so a group may be only a fragment of its pathway.
Gene identifiers with a prefix, such as mfol:DXT68_14260, appear to be sequence matches in KEGG and can belong to other species.

- H2O + (R)-Prunasin <=> Mandelonitrile + ALPHA-D-GLUCOSE in the cytosol. (R)-Prunasin beta-D-glucohydrolase (EC 3.2.1.118), encoded by mfol:DXT68_14260 or rho:RHOM_10680 or byl:A4V09_09430 or pxv:FXF36_06520 or pmq:PM3016_1357 or anr:Ana3638_22670 or cbei:LF65_04257 or bpro:PMF13cell1_03911 or plut:EI981_00890 or rto:RTO_25150 or rix:RO1_07090 or sij:SCIP_0841 or fpra:CG447_08580 or rum:CK1_37580 or rix:RO1_36010 or blab:EYS05_16920 or pmq:PM3016_2130 or rgn:RGna_17030 or csr:Cspa_c43110.
- (R)-Prunasin + ALPHA-D-GLUCOSE <=> (R)-Amygdalin + H2O in the cytosol. amygdalin beta-glucosidase (EC 3.2.1.117), encoded by mfol:DXT68_14260 or rho:RHOM_10680 or byl:A4V09_09430 or pxv:FXF36_06520 or pmq:PM3016_1357 or anr:Ana3638_22670 or cbei:LF65_04257 or bpro:PMF13cell1_03911 or plut:EI981_00890 or rto:RTO_25150 or rix:RO1_07090 or sij:SCIP_0841 or fpra:CG447_08580 or rum:CK1_37580 or rix:RO1_36010 or blab:EYS05_16920 or pmq:PM3016_2130 or rgn:RGna_17030 or csr:Cspa_c43110.
- UDP-glucose + (R)-Prunasin <=> UDP + (R)-Amygdalin in the cytosol. rxn40387_c, no gene assigned.

Genes: mfol:DXT68_14260, rho:RHOM_10680, byl:A4V09_09430, pxv:FXF36_06520, pmq:PM3016_1357, anr:Ana3638_22670, cbei:LF65_04257, bpro:PMF13cell1_03911, plut:EI981_00890, rto:RTO_25150, rix:RO1_07090, sij:SCIP_0841, fpra:CG447_08580, rum:CK1_37580, rix:RO1_36010, blab:EYS05_16920, pmq:PM3016_2130, rgn:RGna_17030, csr:Cspa_c43110